Propanoate metabolism in Heliobacterium sp. N15.MGS-306
Subsystem of 1637507.0 (lanl/friendlyNets), a genome-scale metabolic model of Heliobacterium sp. N15.MGS-306. It holds 6 reactions and 10 genes.
The model file names no subsystems; reactions are grouped by the subsystem or pathway that their identifiers have in BiGG, VMH, KEGG or MetaCyc, so a group may be only a fragment of its pathway.

- 1,2-Propanediol => Propanal + H2O in the cytosol. Propane-1,2-diol hydro-lyase (EC 4.2.1.28), encoded by MBC9783852.1 or MBC9783854.1 or MBC9783853.1.
- NADH + H+ + Propanal <=> Optal + NAD in the cytosol. Propane-1,3-diol:NAD+ 1-oxidoreductase (EC 1.1.1.1, 1.1.1.202), encoded by MBC9785208.1 or MBC9785695.1.
- H+ + D-methylmalonyl-CoA => CO2 + Propionyl-CoA in the cytosol. (S)-methylmalonyl-CoA carboxy-lyase (propanoyl-CoA-forming) (EC 4.1.1.41, 4.1.1.94, 7.2.4.3), encoded by MBC9782928.1 or MBC9782930.1.
- CoA + 2-Oxobutyrate <=> Formate + Propionyl-CoA in the cytosol. propanoyl-CoA:formate C-propanoyltransferase (EC 2.3.1.-, 2.3.1.54), encoded by MBC9784610.1.
- Glycerone-phosphate => 2-Oxopropanal + Phosphate in the cytosol. glycerone-phosphate phosphate-lyase (methylglyoxal-forming) (EC 4.2.3.3), encoded by MBC9782944.1.
- Propionyladenylate + CoA => AMP + H+ + Propionyl-CoA in the cytosol. Propionyladenylate:CoA propionyltransferase (EC 6.2.1.1, 6.2.1.17), encoded by MBC9785461.1.